Inositol phosphate metabolism in Escherichia coli O104 H4 str GOS1
Subsystem of AGORA2 Escherichia coli O104 H4 str GOS1, a genome-scale metabolic model of Escherichia coli O104 H4 str GOS1, version 2.01. It holds 11 reactions and 10 genes.

1. 1-Phosphatidyl-1D-Myo-Inositol-3, 4-Bisphosphate 4-Phosphohydrolase (HMR_6549), EC 3.1.3.66
   H2O + 1-phosphatidyl-1D-myo-inositol 3,4-bisphosphate(5-) → 1-phosphatidyl-1D-myo-inositol 3-phosphate(3-) + phosphate  (cytosol)
   Genes: IQ3_RS0122035

2. Inositol-1, 4, 5-Trisphosphate 3-Kinase (MI145PK)
   ATP + 1D-myo-inositol 1,4,5-trisphosphate(6-) → ADP + H+ + 1D-myo-inositol 1,3,4,5-tetrakisphosphate(8-)  (cytosol)
   Genes: IQ3_RS0124805 or WP_000570540.1

3. Inositol-1, 3, 4, 5-Trisphosphate 5-Phosphatase (MI1345PP)
   H2O + 1D-myo-inositol 1,3,4,5-tetrakisphosphate(8-) → 1D-myo-inositol 1,3,4-trisphosphate(6-) + phosphate  (cytosol)
   Genes: WP_000589423.1

4. Inositol-1, 4, 5-Trisphosphate 5-Phosphatase (MI145PP)
   H2O + 1D-myo-inositol 1,4,5-trisphosphate(6-) → (1R,2R,3R,4R,5R,6S)-2,3,5,6-tetrahydroxy-4-(phosphonatooxy)cyclohexyl phosphate + phosphate  (cytosol)
   Genes: WP_000589423.1

5. Myo-Inositol 1-Phosphatase (MI1PP), EC 3.1.3.25
   H2O + 1D-myo-inositol 1-phosphate(2-) → myo-inositol + phosphate  (cytosol)
   Genes: IQ3_RS0102605

6. Inositol-3, 4-Bisphosphate 4-Phosphatase (MI34PP), EC 3.1.3.66
   H2O + 1D-myo-Inositol 3,4-bisphosphate → 1D-myo-inositol 3-phosphate(2-) + phosphate  (cytosol)
   Genes: IQ3_RS0122035

7. Myo-Inositol 3-Phosphatase (MI3PP), EC 3.1.3.25
   H2O + 1D-myo-inositol 3-phosphate(2-) → myo-inositol + phosphate  (cytosol)
   Genes: IQ3_RS0102605

8. Myo-Inositol 4-Phosphatase (MI4PP), EC 3.1.3.25
   H2O + 1D-myo-inositol 4-phosphate(2-) → myo-inositol + phosphate  (cytosol)
   Genes: IQ3_RS0102605

9. myo-Inositol-hexakisphosphate 6-phosphohydrolase (MINOHPPH)
   H2O + myo-inositol hexakisphosphate(12-) ⇌ myo-inositol 1,3,4,5,6-pentakisphosphate(10-) + phosphate  (cytosol)
   Genes: IQ3_RS0114025 or WP_001132955.1

10. Phosphatidylinositol-3,4,5-trisphosphate 3-phosphohydrolase (PITPPH)
   H2O + 1-phosphatidyl-1D-myo-inositol 3,4,5-trisphosphate(7-) ⇌ phosphatidylinositol 4,5-bisphosphate + phosphate  (cytosol)
   Genes: WP_000491522.1

11. ATP:1-phosphatidyl-1D-myo-inositol-4-phosphate 5-phosphotransferase (PMIPPT)
   ATP + 1-phosphatidyl-1D-myo-inositol 4-phosphate(3-) ⇌ ADP + H+ + phosphatidylinositol 4,5-bisphosphate  (cytosol)
   Genes: WP_000193393.1 or WP_000818618.1